AGORA2 Enterococcus faecium 9731352 4: Vitamin B6 metabolism
Organism: Enterococcus faecium 9731352 4
4 reactions and 5 genes.

1. Erythrose 4-phosphate dehydrogenase (E4PD), EC 1.2.1.72
   D-Erythrose 4-phosphate + H2O + NAD+ <-> 4-Phospho-D-erythronate + 2 H+ + NADH  (cytosol)
   Genes: 1157432.3.1261.peg or 1157432.3.1721.peg
   MetaNetX MNXR1822

2. Erythronate 4-phosphate (4per) dehydrogenase (PERD), EC 1.1.1.290
   4-Phospho-D-erythronate + NAD+ <-> H+ + NADH + 2-Oxo-3-hydroxy-4-phosphobutanoate  (cytosol)
   Genes: 1157432.3.2341_4.peg or 1157432.3.675_4.peg
   MetaNetX MNXR4160

3. Pyridoxine biosynthesis glutamine amidotransferase (PLPS), EC 2.4.2.-
   Glyceraldehyde 3-phosphate + L-glutamine + D-ribulose 5-phosphate(2-) -> L-glutamate + 3 H2O + H+ + phosphate + Pyridoxal 5-phosphate  (cytosol)
   MetaNetX MNXR79873

4. Pyridoxal Kinase (PYDXK), EC 2.7.1.35
   ATP + Pyridoxal -> ADP + H+ + Pyridoxal 5-phosphate  (cytosol)
   Genes: 1157432.3.1158_12.peg
   Rhea 10227; KEGG R00174; MetaNetX MNXR103361